A KEGG organism pathway
Organism: Variovorax sp. PAMC26660 (Prokaryotes > Bacteria > Betaproteobacteria > Variovorax)
Projected from a reference pathway through KEGG orthologs, so not all of it need apply to this organism.

## Reaction sequence 1
1. Acetyl-CoA <=> Acetyl phosphate. Acetyl-CoA + Orthophosphate <=> CoA + Acetyl phosphate (R00230, EC 2.3.1.8). Catalysed by phosphate acetyltransferase: H7F35_28505.
2. Acetyl phosphate <=> Acetate. ATP + Acetate <=> ADP + Acetyl phosphate (R00315, EC 2.7.2.1). Catalysed by acetate kinase: H7F35_02235.

## Further reactions
Sulfoacetaldehyde => Acetyl phosphate + Sulfite. Sulfoacetaldehyde + Orthophosphate <=> Acetyl phosphate + Sulfite (R05651, EC 2.3.3.15). Catalysed by sulfoacetaldehyde acetyltransferase: xsc (H7F35_02240).
Sulfoacetate => Sulfoacetyl-CoA. Sulfoacetate + CoA + ATP <=> Sulfoacetyl-CoA + AMP + Diphosphate (R13030, EC 6.2.1.-). Catalysed by sulfoacetate-CoA ligase: H7F35_02275.
Sulfoacetyl-CoA => Sulfoacetaldehyde. Sulfoacetaldehyde + CoA + NADP+ <=> Sulfoacetyl-CoA + NADPH + H+ (R09557, EC 1.2.1.81). Catalysed by sulfoacetaldehyde dehydrogenase: H7F35_02270.
Taurine => Sulfoacetaldehyde. Taurine + H2O + 2 Ferricytochrome c <=> Sulfoacetaldehyde + Ammonia + 2 Ferrocytochrome c + 2 H+ (R01685, EC 1.4.2.-). Catalysed by taurine dehydrogenase small subunit: H7F35_02530; taurine dehydrogenase large subunit: H7F35_02535.
Taurine => 5-L-Glutamyl-taurine. (5-L-Glutamyl)-peptide + Taurine <=> Peptide + 5-L-Glutamyl-taurine (R01687, EC 2.3.2.2). Catalysed by gamma-glutamyltranspeptidase / glutathione hydrolase: H7F35_19005, ggt (H7F35_21955), ggt (H7F35_22945).

## Compounds on the reference map, across all species
Pyruvate; Acetyl-CoA; L-Glutamate; 2-Oxoglutarate; Acetate; L-Alanine; Acetaldehyde; Sulfite; L-Cysteine; Acetyl phosphate; Taurine; L-Cysteate; Hypotaurine; Sulfoacetaldehyde; 3-Sulfino-L-alanine; Cysteamine; Taurocyamine; N-Phosphotaurocyamine; Taurocholate; 2-Hydroxyethanesulfonate; 5-L-Glutamyl-taurine; Aminoacetaldehyde; Sulfoacetate; Sulfoacetyl-CoA

Name of this pathway: Taurine and hypotaurine metabolism - Variovorax sp. PAMC26660
KEGG pathway vaz00430
Class: Metabolism > Metabolism of other amino acids

## Modules complete in this genome
Phosphate acetyltransferase-acetate kinase pathway, acetyl-CoA => acetate (M00579)

## Related pathways
Cysteine and methionine metabolism; Cyanoamino acid metabolism; Glutathione metabolism; Pyruvate metabolism; Sulfur metabolism
